Keratan sulfate biosynthesis in Homo sapiens
Subsystem of RPMI_8226 (SysBioChalmers/EnzymeConstrained_humanModels), a genome-scale metabolic model of Homo sapiens. It holds 59 reactions and 12 genes.

reaction | equation | compartment | EC | gene rule | PMID
HMR_7335 | CMP-N-acetylneuraminate + l2fn2m2masn => CMP + H+ + keratan sulfate I biosynthesis, precursor 1 | Golgi apparatus | 2.4.99.6 | ST3GAL4 or ST3GAL3 | -
HMR_7336 | keratan sulfate I biosynthesis, precursor 1 + UDP-N-acetylglucosamine => H+ + keratan sulfate I biosynthesis, precursor 2 + UDP | Golgi apparatus | - | B3GNT2 or B4GAT1 | -
HMR_7337 | keratan sulfate I biosynthesis, precursor 2 + UDP-galactose => H+ + keratan sulfate I biosynthesis, precursor 3 + UDP | Golgi apparatus | - | B4GALT1 or B4GALT2 or B4GALT5 or B4GALT3 | -
HMR_7338 | keratan sulfate I biosynthesis, precursor 3 + UDP-N-acetylglucosamine => H+ + keratan sulfate I biosynthesis, precursor 4 + UDP | Golgi apparatus | - | B3GNT2 or B4GAT1 | -
HMR_7339 | keratan sulfate I biosynthesis, precursor 4 + PAPS => H+ + keratan sulfate I biosynthesis, precursor 5 + PAP | Golgi apparatus | 2.8.2.- | CHST2 | -
HMR_7340 | keratan sulfate I biosynthesis, precursor 5 + UDP-galactose => H+ + keratan sulfate I biosynthesis, precursor 6 + UDP | Golgi apparatus | - | B4GALT1 or B4GALT2 or B4GALT5 or B4GALT3 | -
HMR_7341 | keratan sulfate I biosynthesis, precursor 6 + UDP-N-acetylglucosamine => H+ + keratan sulfate I biosynthesis, precursor 7 + UDP | Golgi apparatus | - | B3GNT2 or B4GAT1 | -
HMR_7342 | keratan sulfate I biosynthesis, precursor 7 + PAPS => H+ + keratan sulfate I biosynthesis, precursor 8 + PAP | Golgi apparatus | 2.8.2.- | CHST2 | -
HMR_7343 | keratan sulfate I biosynthesis, precursor 8 + UDP-galactose => H+ + keratan sulfate I biosynthesis, precursor 9 + UDP | Golgi apparatus | - | B4GALT1 or B4GALT2 or B4GALT5 or B4GALT3 | -
HMR_7344 | keratan sulfate I biosynthesis, precursor 9 + UDP-N-acetylglucosamine => H+ + keratan sulfate I biosynthesis, precursor 10 + UDP | Golgi apparatus | - | B3GNT2 or B4GAT1 | -
HMR_7345 | keratan sulfate I biosynthesis, precursor 10 + PAPS => H+ + keratan sulfate I biosynthesis, precursor 11 + PAP | Golgi apparatus | 2.8.2.- | CHST2 | -
HMR_7346 | keratan sulfate I biosynthesis, precursor 11 + UDP-galactose => H+ + keratan sulfate I biosynthesis, precursor 12 + UDP | Golgi apparatus | - | B4GALT1 or B4GALT2 or B4GALT5 or B4GALT3 | -
HMR_7347 | keratan sulfate I biosynthesis, precursor 12 + UDP-N-acetylglucosamine => H+ + keratan sulfate I biosynthesis, precursor 13 + UDP | Golgi apparatus | - | B3GNT2 or B4GAT1 | -
HMR_7348 | keratan sulfate I biosynthesis, precursor 13 + PAPS => H+ + keratan sulfate I biosynthesis, precursor 14 + PAP | Golgi apparatus | 2.8.2.- | CHST2 | -
HMR_7349 | keratan sulfate I biosynthesis, precursor 14 + UDP-galactose => H+ + keratan sulfate I biosynthesis, precursor 15 + UDP | Golgi apparatus | - | B4GALT1 or B4GALT2 or B4GALT5 or B4GALT3 | -
HMR_7350 | keratan sulfate I biosynthesis, precursor 15 + UDP-N-acetylglucosamine => H+ + keratan sulfate I biosynthesis, precursor 16 + UDP | Golgi apparatus | - | B3GNT2 or B4GAT1 | -
HMR_7351 | keratan sulfate I biosynthesis, precursor 16 + PAPS => H+ + keratan sulfate I biosynthesis, precursor 17 + PAP | Golgi apparatus | 2.8.2.- | CHST2 | -
HMR_7352 | keratan sulfate I biosynthesis, precursor 17 + UDP-galactose => H+ + keratan sulfate I biosynthesis, precursor 18 + UDP | Golgi apparatus | - | B4GALT1 or B4GALT2 or B4GALT5 or B4GALT3 | -
HMR_7353 | keratan sulfate I biosynthesis, precursor 18 + UDP-N-acetylglucosamine => H+ + keratan sulfate I biosynthesis, precursor 19 + UDP | Golgi apparatus | - | B3GNT2 or B4GAT1 | -
HMR_7354 | keratan sulfate I biosynthesis, precursor 19 + PAPS => H+ + keratan sulfate I biosynthesis, precursor 20 + PAP | Golgi apparatus | 2.8.2.- | CHST2 | -
HMR_7355 | keratan sulfate I biosynthesis, precursor 20 + UDP-galactose => H+ + keratan sulfate I biosynthesis, precursor 21 + UDP | Golgi apparatus | - | B4GALT1 or B4GALT2 or B4GALT5 or B4GALT3 | -
HMR_7356 | keratan sulfate I biosynthesis, precursor 21 + UDP-N-acetylglucosamine => H+ + keratan sulfate I biosynthesis, precursor 22 + UDP | Golgi apparatus | - | B3GNT2 or B4GAT1 | -
HMR_7357 | keratan sulfate I biosynthesis, precursor 22 + PAPS => H+ + keratan sulfate I biosynthesis, precursor 23 + PAP | Golgi apparatus | 2.8.2.- | CHST2 | -
HMR_7358 | keratan sulfate I biosynthesis, precursor 23 + UDP-galactose => H+ + keratan sulfate I biosynthesis, precursor 24 + UDP | Golgi apparatus | - | B4GALT1 or B4GALT2 or B4GALT5 or B4GALT3 | -
HMR_7359 | keratan sulfate I biosynthesis, precursor 24 + UDP-N-acetylglucosamine => H+ + keratan sulfate I biosynthesis, precursor 25 + UDP | Golgi apparatus | - | B3GNT2 or B4GAT1 | -
HMR_7360 | keratan sulfate I biosynthesis, precursor 25 + PAPS => H+ + keratan sulfate I biosynthesis, precursor 26 + PAP | Golgi apparatus | 2.8.2.- | CHST2 | -
HMR_7361 | keratan sulfate I biosynthesis, precursor 26 + UDP-galactose => H+ + keratan sulfate I biosynthesis, precursor 27 + UDP | Golgi apparatus | - | B4GALT1 or B4GALT2 or B4GALT5 or B4GALT3 | -
HMR_7362 | keratan sulfate I biosynthesis, precursor 27 + UDP-N-acetylglucosamine => H+ + keratan sulfate I biosynthesis, precursor 28 + UDP | Golgi apparatus | - | B3GNT2 or B4GAT1 | -
HMR_7363 | keratan sulfate I biosynthesis, precursor 28 + PAPS => H+ + keratan sulfate I biosynthesis, precursor 29 + PAP | Golgi apparatus | 2.8.2.- | CHST2 | -
HMR_7364 | keratan sulfate I biosynthesis, precursor 29 + UDP-galactose => H+ + keratan sulfate I biosynthesis, precursor 30 + UDP | Golgi apparatus | - | B4GALT1 or B4GALT2 or B4GALT5 or B4GALT3 | -
HMR_7365 | keratan sulfate I biosynthesis, precursor 30 + UDP-N-acetylglucosamine => H+ + keratan sulfate I biosynthesis, precursor 31 + UDP | Golgi apparatus | - | B3GNT2 or B4GAT1 | -
HMR_7366 | keratan sulfate I biosynthesis, precursor 31 + PAPS => H+ + keratan sulfate I biosynthesis, precursor 32 + PAP | Golgi apparatus | 2.8.2.- | CHST2 | -
HMR_7367 | keratan sulfate I biosynthesis, precursor 32 + UDP-galactose => H+ + keratan sulfate I biosynthesis, precursor 33 + UDP | Golgi apparatus | - | B4GALT1 or B4GALT2 or B4GALT5 or B4GALT3 | -
HMR_7368 | keratan sulfate I biosynthesis, precursor 33 + UDP-N-acetylglucosamine => H+ + keratan sulfate I biosynthesis, precursor 34 + UDP | Golgi apparatus | - | B3GNT2 or B4GAT1 | -
HMR_7369 | keratan sulfate I biosynthesis, precursor 34 + PAPS => H+ + keratan sulfate I biosynthesis, precursor 35 + PAP | Golgi apparatus | 2.8.2.- | CHST2 | -
HMR_7370 | keratan sulfate I biosynthesis, precursor 35 + UDP-galactose => H+ + keratan sulfate I biosynthesis, precursor 36 + UDP | Golgi apparatus | - | B4GALT1 or B4GALT2 or B4GALT5 or B4GALT3 | -
HMR_7371 | keratan sulfate I biosynthesis, precursor 36 + PAPS => H+ + keratan sulfate I + PAP | Golgi apparatus | 2.8.2.17, 2.8.2.21 | CHST7 | -
HMR_7442 | CMP-N-acetylneuraminate + core 2 => CMP + H+ + keratan sulfate II biosynthesis, precursor 1 | Golgi apparatus | 2.4.99.4 | ST3GAL1 or ST3GAL4 or ST3GAL2 | -
HMR_7443 | keratan sulfate II biosynthesis, precursor 1 + UDP-galactose => H+ + keratan sulfate II biosynthesis, precursor 2 + UDP | Golgi apparatus | - | B4GALT1 or B4GALT2 or B4GALT5 or B4GALT3 | -
HMR_7444 | keratan sulfate II biosynthesis, precursor 2 + UDP-N-acetylglucosamine => H+ + keratan sulfate II biosynthesis, precursor 3 + UDP | Golgi apparatus | - | B3GNT2 or B4GAT1 | -
HMR_7445 | keratan sulfate II biosynthesis, precursor 3 + UDP-galactose => H+ + keratan sulfate II biosynthesis, precursor 4 + UDP | Golgi apparatus | - | B4GALT1 or B4GALT2 or B4GALT5 or B4GALT3 | -
HMR_7446 | keratan sulfate II biosynthesis, precursor 4 + UDP-N-acetylglucosamine => H+ + keratan sulfate II biosynthesis, precursor 5 + UDP | Golgi apparatus | - | B3GNT2 or B4GAT1 | -
HMR_7447 | keratan sulfate II biosynthesis, precursor 5 + PAPS => H+ + keratan sulfate II biosynthesis, precursor 6 + PAP | Golgi apparatus | 2.8.2.- | CHST2 | -
HMR_7448 | keratan sulfate II biosynthesis, precursor 6 + UDP-galactose => H+ + keratan sulfate II biosynthesis, precursor 7 + UDP | Golgi apparatus | - | B4GALT1 or B4GALT2 or B4GALT5 or B4GALT3 | -
HMR_7449 | keratan sulfate II biosynthesis, precursor 7 + UDP-N-acetylglucosamine => H+ + keratan sulfate II biosynthesis, precursor 8 + UDP | Golgi apparatus | - | B3GNT2 or B4GAT1 | -
HMR_7450 | keratan sulfate II biosynthesis, precursor 8 + PAPS => H+ + keratan sulfate II biosynthesis, precursor 9 + PAP | Golgi apparatus | 2.8.2.- | CHST2 | -
HMR_7451 | keratan sulfate II biosynthesis, precursor 9 + UDP-galactose => H+ + keratan sulfate II biosynthesis, precursor 10 + UDP | Golgi apparatus | - | B4GALT1 or B4GALT2 or B4GALT5 or B4GALT3 | -
HMR_7452 | keratan sulfate II biosynthesis, precursor 10 + PAPS => H+ + keratan sulfate II (core 2-linked) + PAP | Golgi apparatus | 2.8.2.17, 2.8.2.21 | CHST7 | -
HMR_7471 | core 4 + 2 UDP-galactose => 2 H+ + keratan sulfate II (core 4-linked), biosynthesis, precursor 1 + 2 UDP | Golgi apparatus | - | B4GALT1 or B4GALT2 or B4GALT5 or B4GALT3 | -
HMR_7472 | CMP-N-acetylneuraminate + keratan sulfate II (core 4-linked), biosynthesis, precursor 1 => CMP + H+ + keratan sulfate II (core 4-linked), biosynthesis, precursor 2 | Golgi apparatus | 2.4.99.4 | ST3GAL1 or ST3GAL4 or ST3GAL2 | -
HMR_7473 | keratan sulfate II (core 4-linked), biosynthesis, precursor 2 + UDP-N-acetylglucosamine => H+ + keratan sulfate II (core 4-linked), biosynthesis, precursor 3 + UDP | Golgi apparatus | - | B3GNT2 or B4GAT1 | -
HMR_7474 | keratan sulfate II (core 4-linked), biosynthesis, precursor 3 + UDP-galactose => H+ + keratan sulfate II (core 4-linked), biosynthesis, precursor 4 + UDP | Golgi apparatus | - | B4GALT1 or B4GALT2 or B4GALT5 or B4GALT3 | -
HMR_7475 | keratan sulfate II (core 4-linked), biosynthesis, precursor 4 + UDP-N-acetylglucosamine => H+ + keratan sulfate II (core 4-linked), biosynthesis, precursor 5 + UDP | Golgi apparatus | - | B3GNT2 or B4GAT1 | -
HMR_7476 | keratan sulfate II (core 4-linked), biosynthesis, precursor 5 + PAPS => H+ + keratan sulfate II (core 4-linked), biosynthesis, precursor 6 + PAP | Golgi apparatus | 2.8.2.- | CHST2 | -
HMR_7477 | keratan sulfate II (core 4-linked), biosynthesis, precursor 6 + UDP-galactose => H+ + keratan sulfate II (core 4-linked), biosynthesis, precursor 7 + UDP | Golgi apparatus | - | B4GALT1 or B4GALT2 or B4GALT5 or B4GALT3 | -
HMR_7478 | keratan sulfate II (core 4-linked), biosynthesis, precursor 7 + UDP-N-acetylglucosamine => H+ + keratan sulfate II (core 4-linked), biosynthesis, precursor 8 + UDP | Golgi apparatus | - | B3GNT2 or B4GAT1 | -
HMR_7479 | keratan sulfate II (core 4-linked), biosynthesis, precursor 8 + PAPS => H+ + keratan sulfate II (core 4-linked), biosynthesis, precursor 9 + PAP | Golgi apparatus | 2.8.2.- | CHST2 | -
HMR_7480 | keratan sulfate II (core 4-linked), biosynthesis, precursor 9 + UDP-galactose => H+ + keratan sulfate II (core 4-linked), biosynthesis, precursor 10 + UDP | Golgi apparatus | - | B4GALT1 or B4GALT2 or B4GALT5 or B4GALT3 | -
HMR_7481 | keratan sulfate II (core 4-linked), biosynthesis, precursor 10 + PAPS => H+ + keratan sulfate II (core 4-linked) + PAP | Golgi apparatus | 2.8.2.17, 2.8.2.21 | CHST7 | -